Transport, Inner Membrane in Pseudomonas putida KT2440 (part 1 of 2)
Subsystem of KT2440-Final (SBRG/Pseudomonas_putida_GEMs), a genome-scale metabolic model of Pseudomonas putida KT2440. It holds 280 reactions and 227 genes.
The model file names no subsystems; reactions are grouped by the subsystem or pathway that their identifiers have in BiGG, VMH, KEGG or MetaCyc, so a group may be only a fragment of its pathway.

- 2,5-diketo-D-gluconate [periplasm] + H+ [periplasm] ⇌ 2,5-diketo-D-gluconate [cytosol] + H+ [cytosol]. 2 5 diketo D gluconate transport via proton symport reversible periplasm, no gene assigned.
- 2-Acyl-sn-glycero-3-phosphoethanolamine (n-C16:0) [periplasm] → 2-Acyl-sn-glycero-3-phosphoethanolamine (n-C16:0) [cytosol]. 2 Acyl sn glycero 3 phosphoethanolamine n C160 transporter via facilitated diffusion periplasm, encoded by PP_1700.
- 2-Acyl-sn-glycero-3-phosphoethanolamine (n-C16:1) [periplasm] → 2-Acyl-sn-glycero-3-phosphoethanolamine (n-C16:1) [cytosol]. 2 Acyl sn glycero 3 phosphoethanolamine n C161 transporter via facilitated diffusion periplasm, encoded by PP_1700.
- 2-Acyl-sn-glycero-3-phosphoethanolamine (n-C18:0) [periplasm] → 2-Acyl-sn-glycero-3-phosphoethanolamine (n-C18:0) [cytosol]. 2 Acyl sn glycero 3 phosphoethanolamine n C180 transporter via facilitated diffusion periplasm, encoded by PP_1700.
- 2-Acyl-sn-glycero-3-phosphoethanolamine (n-C18:1) [periplasm] → 2-Acyl-sn-glycero-3-phosphoethanolamine (n-C18:1) [cytosol]. 2 Acyl sn glycero 3 phosphoethanolamine n C181 transporter via facilitated diffusion periplasm, encoded by PP_1700.
- 2-Acyl-sn-glycero-3-phosphoglycerol (n-C16:0) [periplasm] → 2-Acyl-sn-glycero-3-phosphoglycerol (n-C16:0) [cytosol]. 2 Acyl sn glycero 3 phosphoglycerol n C160 transporter via facilitated diffusion periplasm, encoded by PP_1700.
- 2-Acyl-sn-glycero-3-phosphoglycerol (n-C16:1) [periplasm] → 2-Acyl-sn-glycero-3-phosphoglycerol (n-C16:1) [cytosol]. 2 Acyl sn glycero 3 phosphoglycerol n C161 transporter via facilitated diffusion periplasm, encoded by PP_1700.
- 2-Acyl-sn-glycero-3-phosphoglycerol (n-C18:0) [periplasm] → 2-Acyl-sn-glycero-3-phosphoglycerol (n-C18:0) [cytosol]. 2 Acyl sn glycero 3 phosphoglycerol n C180 transporter via facilitated diffusion periplasm, encoded by PP_1700.
- 2-Acyl-sn-glycero-3-phosphoglycerol (n-C18:1) [periplasm] → 2-Acyl-sn-glycero-3-phosphoglycerol (n-C18:1) [cytosol]. 2 Acyl sn glycero 3 phosphoglycerol n C181 transporter via facilitated diffusion periplasm, encoded by PP_1700.
- 2-Dehydro-D-gluconate [periplasm] + H+ [periplasm] → 2-Dehydro-D-gluconate [cytosol] + H+ [cytosol]. 2 ketogluconate transporter, encoded by kguT [PP_3377].
- 3,4-Dihydroxy-trans-cinnamate [periplasm] ⇌ 3,4-Dihydroxy-trans-cinnamate [cytosol]. DHCINM transport via diffusion periplasm, no gene assigned.
- 3,4-Dihydroxy-L-phenylalanine [periplasm] + H+ [periplasm] → 3,4-Dihydroxy-L-phenylalanine [cytosol] + H+ [cytosol]. 3 4 Dihydroxy L phenylalanine transport, no gene assigned.
- 3-Methylbutanoic acid [periplasm] + H+ [periplasm] → 3-Methylbutanoic acid [cytosol] + H+ [cytosol]. HIsovalerate symport periplasm, no gene assigned.
- 6-Hydroxynicotinate [periplasm] + H+ [periplasm] ⇌ 6-Hydroxynicotinate [cytosol] + H+ [cytosol]. 6 Hydroxy Nicotinic acid transport via proton symport periplasm, encoded by nicT [PP_3940].
- 4-Aminobutanoate [periplasm] + H+ [periplasm] → 4-Aminobutanoate [cytosol] + H+ [cytosol]. 4 aminobutyrate transport in via proton symport periplasm, encoded by gabP-IV [PP_4106] or gabP-II [PP_2543] or gabP-III [PP_2911] or gabP-V [PP_4756].
- Acetoacetate [periplasm] + H+ [periplasm] → Acetoacetate [cytosol] + H+ [cytosol]. acetoacetate transport via proton symport periplasm, encoded by PP_3124. Closed in the default model.
- Acetaldehyde [periplasm] ⇌ Acetaldehyde [cytosol]. acetaldehyde reversible transport periplasm, no gene assigned.
- Cis-Aconitate [periplasm] + Sodium [periplasm] → Cis-Aconitate [cytosol] + Sodium [cytosol]. citrate transport via sodium symport periplasm, encoded by PP_1416 and PP_1417 and PP_1418.
- O-Acetyl-L-serine [cytosol] → O-Acetyl-L-serine [periplasm]. O Acetyl L serine export via facilitated transport, encoded by eamA [PP_2872].
- R Acetoin [periplasm] + H+ [periplasm] → R Acetoin [cytosol] + H+ [cytosol]. R acetoin transport via proton symport periplasm, no gene assigned.
- Acetate [periplasm] + H+ [periplasm] ⇌ Acetate [cytosol] + H+ [cytosol]. acetate reversible transport via proton symport periplasm, no gene assigned.
- Acetate [periplasm] + Sodium [periplasm] → Acetate [cytosol] + Sodium [cytosol]. NaAcetate symport periplasm, encoded by actP-I [PP_1743].
- Acetate [periplasm] + 2 H+ [periplasm] → Acetate [cytosol] + 2 H+ [cytosol]. acetate transport in via proton symport, encoded by dctA-I [PP_1188].
- Adenine [periplasm] + H+ [periplasm] ⇌ Adenine [cytosol] + H+ [cytosol]. adenine transport via proton symport reversible periplasm, encoded by purP [PP_4653].
- Adenosylcobalamin [periplasm] + ATP [cytosol] + H2O [cytosol] → Adenosylcobalamin [cytosol] + ADP [cytosol] + H+ [cytosol] + Phosphate [cytosol]. Adenosylcobalamin transport via ABC system periplasm, encoded by (PP_0524 and hmuV [PP_4687] and PP_4688) or (PP_0524 and PP_2417 and PP_2416).
- 2-Aminoethylphosphonate [periplasm] + ATP [cytosol] + H2O [cytosol] → 2-Aminoethylphosphonate [cytosol] + ADP [cytosol] + H+ [cytosol] + Phosphate [cytosol]. 2 aminoethylphosphonate ABC transport periplasm, encoded by (phnC [PP_0825] and ptxB [PP_0824] and phnE [PP_0826] and ptxC [PP_0827]) or (PP_5135 and fbpC [PP_5137] and PP_5136).
- Silver [periplasm] → Silver [cytosol]. copper transport in via permease no H, no gene assigned.
- 2-Oxoglutarate [periplasm] + H+ [periplasm] ⇌ 2-Oxoglutarate [cytosol] + H+ [cytosol]. 2 oxoglutarate reversible transport via symport periplasm, encoded by kgtP [PP_1400].
- D-Alanyl-D-alanine [periplasm] + ATP [cytosol] + H2O [cytosol] → ADP [cytosol] + D-Alanyl-D-alanine [cytosol] + H+ [cytosol] + Phosphate [cytosol]. D alanyl D alanine DalaDala transport via ABC system periplasm, encoded by (dppA-I [PP_0882] or dppA-II [PP_0884] or dppA-III [PP_0885]) and dppB [PP_0881] and dppC [PP_0880] and dppD [PP_0879] and dppF [PP_0878].
- L-Alanine [periplasm] + ATP [cytosol] + H2O [cytosol] → ADP [cytosol] + L-Alanine [cytosol] + H+ [cytosol] + Phosphate [cytosol]. L alanine transport via ABC system periplasm, encoded by livF-I [PP_1137] and livG [PP_1138] and livM [PP_1139] and livH [PP_1140] and livK [PP_1141].
- L-Alanine [periplasm] + H+ [periplasm] → L-Alanine [cytosol] + H+ [cytosol]. L alanine transport in via proton symport periplasm, encoded by cycA [PP_4840].
- L-Alanine [periplasm] + Sodium [periplasm] → L-Alanine [cytosol] + Sodium [cytosol]. L alanine transport in via sodium symport periplasm, encoded by PP_0496.
- Allantoin [periplasm] + H+ [periplasm] ⇌ Allantoin [cytosol] + H+ [cytosol]. allantoin transport in via proton symport periplasm, encoded by PP_4309.
- Ampicillin [periplasm] → Ampicillin [cytosol]. Ampicilin transport periplasm, no gene assigned.
- Aerobactin [periplasm] + ATP [cytosol] + H2O [cytosol] → ADP [cytosol] + Aerobactin [cytosol] + H+ [cytosol] + Phosphate [cytosol]. aerobactin transport via ABC system periplasm, encoded by (PP_2417 and PP_2416 and PP_2418) or ((PP_2593 or fatD [PP_2594]) and PP_2592 and fatB [PP_2591]).
- L-Arabinose [cytosol] + H+ [periplasm] → L-Arabinose [periplasm] + H+ [cytosol]. L arabinose transport via proton antiport periplasm, encoded by sotB [PP_2428].
- L-Arginine [periplasm] + ATP [cytosol] + H2O [cytosol] → ADP [cytosol] + L-Arginine [cytosol] + H+ [cytosol] + Phosphate [cytosol]. L arginine transport via ABC system periplasm (EC 3.6.3.21), encoded by (hisP [PP_4483] and hisM [PP_4484] and hisQ [PP_4485] and argT [PP_4486]) or (yhdW [PP_1297] and yhdY [PP_1299] and yhdZ [PP_1300] and yhdX [PP_1298]).
- L-Arginine [periplasm] + Ornithine [cytosol] ⇌ L-Arginine [cytosol] + Ornithine [periplasm]. arginineornithine antiporter periplasm, encoded by arcD-I [PP_1002] or arcD-II [PP_1003].
- ATP [cytosol] + H2O [cytosol] + Ornithine [periplasm] → ADP [cytosol] + H+ [cytosol] + Ornithine [cytosol] + Phosphate [cytosol]. ornithine transport via ABC system periplasm (EC 3.6.3.21), encoded by (hisP [PP_4483] and hisM [PP_4484] and hisQ [PP_4485] and argT [PP_4486]) or (PP_0280 and PP_0281 and artJ [PP_0282] and aotP [PP_0283]).
- L-Arginine [periplasm] + H+ [periplasm] → L-Arginine [cytosol] + H+ [cytosol]. L lysine transport in via proton symport periplasm, encoded by rocE [PP_3727].
- Arsenate [periplasm] + H+ [periplasm] → Arsenate [cytosol] + H+ [cytosol]. arsenate ireversible transport via symport periplasm, encoded by pitB [PP_1373] or PP_4103.
- L-Aspartate [periplasm] + ATP [cytosol] + H2O [cytosol] → ADP [cytosol] + L-Aspartate [cytosol] + H+ [cytosol] + Phosphate [cytosol]. L aspartate transport via ABC system periplasm (EC 3.6.3.21), encoded by (yhdW [PP_1297] and yhdY [PP_1299] and yhdZ [PP_1300] and yhdX [PP_1298]) or (gltI [PP_1071] and gltJ [PP_1070] and gltL [PP_1068] and gltK [PP_1069]).
- L-Aspartate [periplasm] + H+ [periplasm] → L-Aspartate [cytosol] + H+ [cytosol]. L aspartate transport in via proton symport periplasm, encoded by gltP [PP_0137].
- Beta-Alanine [periplasm] + H+ [periplasm] → Beta-Alanine [cytosol] + H+ [cytosol]. beta alanine transport in via proton symport periplasm, encoded by cycA [PP_4840] or gabP-I [PP_0284].
- (R)-3-Hydroxybutanoate [periplasm] + H+ [periplasm] → (R)-3-Hydroxybutanoate [cytosol] + H+ [cytosol]. R 3 Hydroxybutanoate transport via H symport, encoded by bhbP [PP_3074].
- (R)-3-Hydroxybutanoate [periplasm] ⇌ (R)-3-Hydroxybutanoate [cytosol]. R 3 Hydroxy acid transport diffusion C40 periplasm, no gene assigned.
- Biliverdin cytosol [periplasm] ⇌ Biliverdin cytosol [cytosol]. biliverdin transport via diffusion periplasm to cytoplasm, no gene assigned.
- R R 2 3 Butanediol [periplasm] ⇌ R R 2 3 Butanediol [cytosol]. butanediol pasive diffusion, no gene assigned.
- Biotin [periplasm] + H+ [periplasm] → Biotin [cytosol] + H+ [cytosol]. Biotin transport via proton symport periplasm, no gene assigned.
- ATP [cytosol] + Butanesulfonate [periplasm] + H2O [cytosol] → ADP [cytosol] + Butanesulfonate [cytosol] + H+ [cytosol] + Phosphate [cytosol]. butanesulfonate transport via ABC system periplasm, encoded by (ssuA [PP_0237] and ssuB [PP_0240] and ssuC [PP_0239]) or (tauA [PP_0233] and tauB-II [PP_0232] and tauC [PP_0231]).
- Benzoate [periplasm] + H+ [periplasm] ⇌ Benzoate [cytosol] + H+ [cytosol]. Benzoate proton symport periplasm, encoded by benK [PP_3165].
- Benzoate [periplasm] + 2 H+ [periplasm] → Benzoate [cytosol] + 2 H+ [cytosol]. benzoate transport in via proton symport 2H, encoded by dctA-I [PP_1188].
- Catechol [periplasm] ⇌ Catechol [cytosol]. catechol transport via diffusion periplasm, no gene assigned.
- ATP [cytosol] + Cobinamide [periplasm] + H2O [cytosol] → ADP [cytosol] + Cobinamide [cytosol] + H+ [cytosol] + Phosphate [cytosol]. Cobinamide transport via ABC system uptake periplasm (EC 3.6.3.33), encoded by (PP_0524 and hmuV [PP_4687] and PP_4688) or (PP_0524 and PP_2417 and PP_2416).
- ATP [cytosol] + Cob(I)alamin [periplasm] + H2O [cytosol] → ADP [cytosol] + Cob(I)alamin [cytosol] + H+ [cytosol] + Phosphate [cytosol]. Cob 1 alamin transport via ABC system periplasm (EC 3.6.3.33), encoded by (PP_0524 and hmuV [PP_4687] and PP_4688) or (PP_0524 and PP_2417 and PP_2416).
- Cadmium [cytosol] + H+ [periplasm] + Potassium [periplasm] → Cadmium [periplasm] + H+ [cytosol] + Potassium [cytosol]. cadmium Cd2 transport out via proton antiport periplasm, encoded by PP_0026.
- ATP [cytosol] + Cys Gly [periplasm] + H2O [cytosol] → ADP [cytosol] + Cys Gly [cytosol] + H+ [cytosol] + Phosphate [cytosol]. L Cysteinylglycine Cys Gly transport via ABC system periplasm, encoded by (dppA-I [PP_0882] or dppA-II [PP_0884] or dppA-III [PP_0885]) and dppB [PP_0881] and dppC [PP_0880] and dppD [PP_0879] and dppF [PP_0878].
- ATP [cytosol] + Choline [periplasm] + H2O [cytosol] → ADP [cytosol] + Choline [cytosol] + H+ [cytosol] + Phosphate [cytosol]. choline transport via ABC system periplasm, encoded by (yehX [PP_0868] and (yehW [PP_0869] or PP_0871) and PP_0870) or (cbcV [PP_0294] and cbcW [PP_0295] and cbcX [PP_0296]).
- Choline [periplasm] + Sodium [periplasm] → Choline [cytosol] + Sodium [cytosol]. choline sodium cotransport, encoded by betT-I [PP_5061] or betT-II [PP_0229] or betT-III [PP_3957] or PP_5374.
- Chorismate [periplasm] + H+ [periplasm] ⇌ Chorismate [cytosol] + H+ [cytosol]. Chorismate reversible transport via proton symport periplasm, no gene assigned.
- Trans-Cinnamate [cytosol] ⇌ Trans-Cinnamate [periplasm]. Cinnamic acid transport diffusion periplasm, no gene assigned.
- Citrate [periplasm] + Sodium [periplasm] → Citrate [cytosol] + Sodium [cytosol]. citrate transport via sodium symport periplasm, encoded by PP_1416 and PP_1417 and PP_1418.
- Citrate [periplasm] + H+ [periplasm] ⇌ Citrate [cytosol] + H+ [cytosol]. citrate transport in via proton symport, encoded by PP_2703 or yraO [PP_2057] or citN [PP_0147].
- Chloramphenicol [periplasm] → Chloramphenicol [cytosol]. Chloramphenicol transport via diffusion periplasm to cytosol, no gene assigned.
- CO2 [periplasm] ⇌ CO2 [cytosol]. CO2 transporter via diffusion periplasm, encoded by PP_s0001.
- Co2+ [cytosol] + H+ [periplasm] + Potassium [periplasm] → Co2+ [periplasm] + H+ [cytosol] + Potassium [cytosol]. cobalt transport out via proton antiporter periplasm, encoded by PP_0026.
- Coniferol [periplasm] ⇌ Coniferol [cytosol]. conyferyl alcohol transport via diffusion periplasm, no gene assigned.
- Creatine cytosol [periplasm] + H+ [periplasm] ⇌ Creatine cytosol [cytosol] + H+ [cytosol]. Creatine transport via proton symport reversible periplasm, encoded by PP_3666.
- ATP [cytosol] + L-Carnitine [periplasm] + H2O [cytosol] → ADP [cytosol] + L-Carnitine [cytosol] + H+ [cytosol] + Phosphate [cytosol]. L carnitine transport via ABC system periplasm, encoded by (yehX [PP_0868] and (yehW [PP_0869] or PP_0871) and PP_0870) or (caiX [PP_0304] and cbcV [PP_0294] and cbcW [PP_0295]).
- Chromite [periplasm] → Chromite [cytosol]. chromite transport periplasm to cytoplasm, no gene assigned.
- Creatinine [periplasm] + H+ [periplasm] ⇌ Creatinine [cytosol] + H+ [cytosol]. Cretinine transport via proton symport reversible periplasm, no gene assigned.
- Cytosine [periplasm] + H+ [periplasm] → Cytosine [cytosol] + H+ [cytosol]. cytosine transport in via proton symport periplasm, encoded by codB [PP_3187].
- Hydrogen cyanide [periplasm] + H+ [periplasm] → Hydrogen cyanide [cytosol] + H+ [cytosol]. Cyanate transport via proton symport periplasm, encoded by PP_3751 or PP_0970.
- ATP [cytosol] + D-Cysteine [periplasm] + H2O [cytosol] → ADP [cytosol] + D-Cysteine [cytosol] + H+ [cytosol] + Phosphate [cytosol]. D cysteine uptake via ABC system periplasm, no gene assigned.
- D-Alanine [periplasm] + ATP [cytosol] + H2O [cytosol] → ADP [cytosol] + D-Alanine [cytosol] + H+ [cytosol] + Phosphate [cytosol]. D alanine transport via ABC system periplasm, encoded by livF-II [PP_4863] and braF [PP_4864] and braD [PP_4866] and PP_4867 and braE [PP_4865].
- D-Alanine [periplasm] + H+ [periplasm] → D-Alanine [cytosol] + H+ [cytosol]. D alanine transport in via proton symport periplasm, encoded by cycA [PP_4840].
- Meso-2,6-Diaminoheptanedioate [periplasm] + ATP [cytosol] + H2O [cytosol] → Meso-2,6-Diaminoheptanedioate [cytosol] + ADP [cytosol] + H+ [cytosol] + Phosphate [cytosol]. M diaminopimelic acid ABC transport periplasm, no gene assigned.
- Dopamine [periplasm] ⇌ Dopamine [cytosol]. DOPA transport periplasm, no gene assigned.
- H+ [periplasm] + D-phenylalanine [periplasm] ⇌ H+ [cytosol] + D-phenylalanine [cytosol]. D phenylalanine reversible transport via proton symport periplasm, no gene assigned.
- H+ [periplasm] + D-Serine [periplasm] → H+ [cytosol] + D-Serine [cytosol]. D serine transport in via proton symport periplasm, encoded by cycA [PP_4840].
- H+ [periplasm] + D Tyrosine [periplasm] ⇌ H+ [cytosol] + D Tyrosine [cytosol]. D tyrosine reversible transport via proton symport periplasm, no gene assigned.
- H+ [periplasm] + D-Lactate [periplasm] ⇌ H+ [cytosol] + D-Lactate [cytosol]. D lactate transport via proton symport periplasm, encoded by lldP [PP_4735].
- Ethanolamine [periplasm] + H+ [periplasm] → Ethanolamine [cytosol] + H+ [cytosol]. ethanolamine transport in via proton symport, encoded by PP_0544.
- ATP [cytosol] + Ethanesulfonate [periplasm] + H2O [cytosol] → ADP [cytosol] + Ethanesulfonate [cytosol] + H+ [cytosol] + Phosphate [cytosol]. ethanesulfonate transport via ABC system periplasm, encoded by (tauA [PP_0233] and tauB-II [PP_0232] and tauC [PP_0231]) or (ssuA [PP_0237] and ssuB [PP_0240] and ssuC [PP_0239]).
- Ethanol [periplasm] ⇌ Ethanol [cytosol]. ethanol reversible transport via diffusion periplasm, encoded by PP_s0001.
- ATP [cytosol] + CoA [cytosol] + H+ [periplasm] + Pentanoate [periplasm] → AMP [cytosol] + H+ [cytosol] + Diphosphate [cytosol] + Pentanoyl-CoA [cytosol]. fatty acid CoA ligase pentanoate valerate transport via vectoral Co A coupling (EC 6.2.1.3), encoded by PP_2213 or fadD-I [PP_4549] or fadD-II [PP_4550].
- Formaldehyde [periplasm] ⇌ Formaldehyde [cytosol]. formaldehyde transport via diffusion periplasm, no gene assigned.
- ATP [cytosol] + Ferribactin Pputida KT2440 specific [cytosol] + H2O [cytosol] → ADP [cytosol] + Ferribactin Pputida KT2440 specific [periplasm] + H+ [cytosol] + Phosphate [cytosol]. Ferribactin ABC system cytoplasm to periplasm, encoded by pvdE [PP_4216].
- Enterochelin [cytosol] + H+ [periplasm] → Enterochelin [periplasm] + H+ [cytosol]. enterochelin transport secretion, no gene assigned.
- Ferulate [periplasm] ⇌ Ferulate [cytosol]. ferulate transport via diffusion periplasm, no gene assigned.
- Formate [periplasm] + H+ [periplasm] → Formate [cytosol] + H+ [cytosol]. formate transport via proton symport uptake only periplasm, encoded by yfdC [PP_1156].
- D-Fructose [periplasm] + Phosphoenolpyruvate [cytosol] → D-Fructose 1-phosphate [cytosol] + Pyruvate [cytosol]. D fructose transport via PEPPyr PTS periplasm, encoded by fruA [PP_0795] and fruB [PP_0793].
- H+ [periplasm] + Pyruvate [periplasm] ⇌ H+ [cytosol] + Pyruvate [cytosol]. pyruvate reversible transport via proton symport periplasm, no gene assigned.
- Fumarate [periplasm] + 2 H+ [periplasm] → Fumarate [cytosol] + 2 H+ [cytosol]. Fumarate transport via proton symport 2 H periplasm, encoded by dctA-I [PP_1188].
- ATP [cytosol] + Sn-Glycero-3-phosphoethanolamine [periplasm] + H2O [cytosol] → ADP [cytosol] + Sn-Glycero-3-phosphoethanolamine [cytosol] + H+ [cytosol] + Phosphate [cytosol]. sn glycerol 3 phosphoethanolamine transport via ABC system periplasm, no gene assigned.
- ATP [cytosol] + Glycerophosphoglycerol [periplasm] + H2O [cytosol] → ADP [cytosol] + Glycerophosphoglycerol [cytosol] + H+ [cytosol] + Phosphate [cytosol]. sn glycerol 3 phosphoglycerol transport via ABC system periplasm, no gene assigned.
- D-Galactarate [periplasm] + H+ [periplasm] ⇌ D-Galactarate [cytosol] + H+ [cytosol]. D galactarte transport via proton symport reversible periplasm, encoded by gudP [PP_3600] or PP_4758 or PP_1710.
- D-Galacturonate [periplasm] + H+ [periplasm] ⇌ D-Galacturonate [cytosol] + H+ [cytosol]. D galacturonate transport via proton symport reversible periplasm, encoded by PP_1167 and dctP [PP_1169] and PP_1168.
- Gallic acid [periplasm] + H+ [periplasm] → Gallic acid [cytosol] + H+ [cytosol]. GAproton symport transport, encoded by PP_2519. Closed in the default model.
- ATP [cytosol] + Glycolaldehyde [periplasm] + H2O [cytosol] → ADP [cytosol] + Glycolaldehyde [cytosol] + H+ [cytosol] + Phosphate [cytosol]. Glycaldehyde transport via ABC system periplasm, encoded by PP_2673 and PP_2676.
- D-Gluconate [periplasm] + H+ [periplasm] ⇌ D-Gluconate [cytosol] + H+ [cytosol]. D gluconate transport via proton symport reversible periplasm, encoded by gntT [PP_3417] or PP_0652.
- D-Glucarate [periplasm] + H+ [periplasm] ⇌ D-Glucarate [cytosol] + H+ [cytosol]. D glucarate transport via proton symport reversible periplasm, encoded by gudP [PP_3600] or PP_4758 or PP_1710.
- D-Glucuronate [periplasm] + H+ [periplasm] ⇌ D-Glucuronate [cytosol] + H+ [cytosol]. D glucuronate transport via proton symport reversible periplasm, encoded by PP_1167 and dctP [PP_1169] and PP_1168.
- ATP [cytosol] + D-Glucose [periplasm] + H2O [cytosol] → ADP [cytosol] + D-Glucose [cytosol] + H+ [cytosol] + Phosphate [cytosol]. D glucose transport via ABC system periplasm (EC 3.6.3.17), encoded by gtsA [PP_1015] and gtsB [PP_1016] and gtsC [PP_1017] and gtsD [PP_1018].
- Glutarate [periplasm] + H+ [periplasm] ⇌ Glutarate [cytosol] + H+ [cytosol]. Glutarate reversible transport via symport periplasm, encoded by kgtP [PP_1400].
- ATP [cytosol] + L-Glutamate [periplasm] + H2O [cytosol] → ADP [cytosol] + L-Glutamate [cytosol] + H+ [cytosol] + Phosphate [cytosol]. L glutamate transport via ABC system periplasm (EC 3.6.3.21), encoded by (yhdW [PP_1297] and yhdY [PP_1299] and yhdZ [PP_1300] and yhdX [PP_1298]) or (gltI [PP_1071] and gltJ [PP_1070] and gltL [PP_1068] and gltK [PP_1069]).
- L-Glutamate [periplasm] + H+ [periplasm] → L-Glutamate [cytosol] + H+ [cytosol]. L glutamate transport via proton symport reversible periplasm, encoded by gltP [PP_0137].
- L-Glutamate [periplasm] + Sodium [periplasm] → L-Glutamate [cytosol] + Sodium [cytosol]. Naglutamate symport periplasm, encoded by gltS [PP_0996].
- D-Glyceraldehyde [periplasm] ⇌ D-Glyceraldehyde [cytosol]. Glyceraldehyde facilitated diffusion periplasm, encoded by glpF [PP_1076].
- ATP [cytosol] + Glycine betaine [periplasm] + H2O [cytosol] → ADP [cytosol] + Glycine betaine [cytosol] + H+ [cytosol] + Phosphate [cytosol]. Glycine betaine transport via ABC system periplasm, encoded by (yehX [PP_0868] and (yehW [PP_0869] or PP_0871) and PP_0870) or (cbcV [PP_0294] and cbcW [PP_0295] and cbcX [PP_0296]) or (betX [PP_1741] and cbcV [PP_0294] and cbcW [PP_0295]).
- Glycine betaine [periplasm] + H+ [periplasm] → Glycine betaine [cytosol] + H+ [cytosol]. Glycine betaine transport via proton symport periplasm, encoded by proP [PP_2914].
- Glycine betaine [periplasm] + Sodium [periplasm] → Glycine betaine [cytosol] + Sodium [cytosol]. Betaine transport sodium symport, encoded by betT-II [PP_0229] or betT-I [PP_5061] or betT-III [PP_3957] or PP_5374.
- (R)-Glycerate [periplasm] + H+ [periplasm] ⇌ (R)-Glycerate [cytosol] + H+ [cytosol]. D glycerate transport via proton symport reversible periplasm, encoded by gudP [PP_3600].
- Glycolate [periplasm] + H+ [periplasm] ⇌ Glycolate [cytosol] + H+ [cytosol]. glycolate transport via proton symport reversible periplasm, encoded by lldP [PP_4735].
- Glycolate [periplasm] + Sodium [periplasm] → Glycolate [cytosol] + Sodium [cytosol]. glycolate transport via sodium symport periplasm, encoded by actP-I [PP_1743].
- Glycerol [cytosol] ⇌ Glycerol [periplasm]. glycerol transport via channel periplasm, encoded by glpF [PP_1076].
- Glycine [periplasm] + H+ [periplasm] → Glycine [cytosol] + H+ [cytosol]. glycine transport in via proton symport periplasm, encoded by cycA [PP_4840].
- Glycine [periplasm] + Sodium [periplasm] → Glycine [cytosol] + Sodium [cytosol]. glycine transport in via sodium symport periplasm, encoded by PP_0496.
- ATP [cytosol] + Reduced glutathione [cytosol] + H2O [cytosol] → ADP [cytosol] + Reduced glutathione [periplasm] + H+ [cytosol] + Phosphate [cytosol]. glutathione export via ABC system cytoplasm to periplasm, no gene assigned.
- Guanine [periplasm] + H+ [periplasm] → Guanine [cytosol] + H+ [cytosol]. guanine transport in via proton symport periplasm, encoded by uacT [PP_4290] or PP_4284.
- H2O [periplasm] ⇌ H2O [cytosol]. H2O transport via diffusion periplasm, encoded by aqpZ [PP_4282] or PP_s0001.
- Hydrogen sulfide [cytosol] → Hydrogen sulfide [periplasm]. h2s transport periplasm, no gene assigned.
- 3 Hydroxy 4 acetylthiobutanoic acid [periplasm] ⇌ 3 Hydroxy 4 acetylthiobutanoic acid [cytosol]. S 3 Hydroxyacetylthio acid transport diffusion C40 periplasm, no gene assigned.
- Mercury charged 2 [periplasm] → Mercury charged 2 [cytosol]. mercury Hg2 transport via diffusion periplasm to cytoplasm, no gene assigned.
- H+ [periplasm] + Homogentisate [periplasm] → H+ [cytosol] + Homogentisate [cytosol]. Homogentisate transport in via proton symport periplam, no gene assigned.
- ATP [cytosol] + H2O [cytosol] + L-Histidine [periplasm] → ADP [cytosol] + H+ [cytosol] + L-Histidine [cytosol] + Phosphate [cytosol]. L histidine transport via ABC system periplasm (EC 3.6.3.21), encoded by yhdW [PP_1297] and yhdY [PP_1299] and yhdZ [PP_1300] and yhdX [PP_1298].
- H+ [periplasm] + L-Histidine [periplasm] ⇌ H+ [cytosol] + L-Histidine [cytosol]. L histidine reversible transport via proton symport periplasm, encoded by aroP-I [PP_0927] or yhhS [PP_4492].
- H+ [periplasm] + Hypoxanthine [periplasm] → H+ [cytosol] + Hypoxanthine [cytosol]. hypoxanthine transport in via proton symport periplasm, encoded by PP_4284.
- Isocitrate [periplasm] + Sodium [periplasm] → Isocitrate [cytosol] + Sodium [cytosol]. citrate transport via sodium symport periplasm, encoded by PP_1416 and PP_1417 and PP_1418.
- H+ [periplasm] + Isocitrate [periplasm] ⇌ H+ [cytosol] + Isocitrate [cytosol]. isocitrate transport in via proton symport, encoded by yraO [PP_2057] or citN [PP_0147] or PP_2703.
- ATP [cytosol] + H2O [cytosol] + L-Isoleucine [periplasm] → ADP [cytosol] + H+ [cytosol] + L-Isoleucine [cytosol] + Phosphate [cytosol]. L isoleucine transport via ABC system periplasm, encoded by (livF-I [PP_1137] and livG [PP_1138] and livM [PP_1139] and livH [PP_1140] and livK [PP_1141]) or (livF-II [PP_4863] and braF [PP_4864] and braD [PP_4866] and PP_4867 and braE [PP_4865]) or (yhdW [PP_1297] and yhdY [PP_1299] and yhdZ [PP_1300] and yhdX [PP_1298]).
- H+ [periplasm] + L-Isoleucine [periplasm] ⇌ H+ [cytosol] + L-Isoleucine [cytosol]. L isoleucine reversible transport via proton symport periplasm, encoded by brnQ [PP_4184].
- Indole [periplasm] → Indole [cytosol]. Indole transport diffusion irreversible, no gene assigned.
- ATP [cytosol] + H2O [cytosol] + Isethionic acid [periplasm] → ADP [cytosol] + H+ [cytosol] + Isethionic acid [cytosol] + Phosphate [cytosol]. isethionate transport via ABC system periplasm, encoded by (ssuA [PP_0237] and ssuB [PP_0240] and ssuC [PP_0239]) or (tauA [PP_0233] and tauB-II [PP_0232] and tauC [PP_0231]).
- H+ [periplasm] + Lactose [cytosol] → H+ [cytosol] + Lactose [periplasm]. Lactose transport via proton aniport periplasm, encoded by sotB [PP_2428].
- ATP [cytosol] + H2O [cytosol] + L-Leucine [periplasm] → ADP [cytosol] + H+ [cytosol] + L-Leucine [cytosol] + Phosphate [cytosol]. L leucine transport via ABC system periplasm, encoded by (livF-I [PP_1137] and livG [PP_1138] and livM [PP_1139] and livH [PP_1140] and livK [PP_1141]) or (yhdW [PP_1297] and yhdY [PP_1299] and yhdZ [PP_1300] and yhdX [PP_1298]) or (livF-II [PP_4863] and braF [PP_4864] and braD [PP_4866] and PP_4867 and braE [PP_4865]).
- H+ [periplasm] + L-Leucine [periplasm] ⇌ H+ [cytosol] + L-Leucine [cytosol]. L leucine reversible transport via proton symport periplasm, encoded by brnQ [PP_4184].
- ATP [cytosol] + H2O [cytosol] + L-Lysine [periplasm] → ADP [cytosol] + H+ [cytosol] + L-Lysine [cytosol] + Phosphate [cytosol]. L lysine transport via ABC system periplasm (EC 3.6.3.21), encoded by (hisP [PP_4483] and hisM [PP_4484] and hisQ [PP_4485] and argT [PP_4486]) or (PP_0280 and PP_0281 and artJ [PP_0282] and aotP [PP_0283]) or (PP_3593 and PP_3594 and PP_3595 and PP_3597).
- H+ [periplasm] + L-Lactate [periplasm] ⇌ H+ [cytosol] + L-Lactate [cytosol]. L lactate reversible transport via proton symport periplasm, encoded by lldP [PP_4735].
- 2 H+ [periplasm] + D-Malate [periplasm] → 2 H+ [cytosol] + D-Malate [cytosol]. D Malate transport via proton symport 2 H periplasm, no gene assigned.
- 2 H+ [periplasm] + L-Malate [periplasm] → 2 H+ [cytosol] + L-Malate [cytosol]. Malate transport via proton symport 2 H periplasm, encoded by dctA-I [PP_1188] or dctA-II [PP_2056] or dctA-III [PP_2255].
- 5-Methylcytosine [periplasm] + H+ [periplasm] → 5-Methylcytosine [cytosol] + H+ [cytosol]. cytosine transport in via proton symport periplasm, encoded by codB [PP_3187].
- H+ [periplasm] + Melibiose [cytosol] → H+ [cytosol] + Melibiose [periplasm]. melibiose transport in via antiport periplasm, encoded by sotB [PP_2428].
- Methanol [periplasm] ⇌ Methanol [cytosol]. Methanol reversible transport via diffusion periplasm, encoded by PP_s0001.
- ATP [cytosol] + H2O [cytosol] + D-Methionine [periplasm] → ADP [cytosol] + H+ [cytosol] + D-Methionine [cytosol] + Phosphate [cytosol]. D methionine transport via ABC system periplasm, encoded by (metI [PP_0113] and metN [PP_0114] and metQ [PP_0112]) or (metP [PP_0219] and metNB [PP_0220] and PP_0221).